A KEGG organism pathway
Organism: Yersinia enterocolitica (type O:5) YE53/03 (Prokaryotes > Bacteria > Enterobacteria > Yersinia)
The steps and any description are KEGG's general ones. This genome's genes are matched to them by orthology.

## Reactions
* L-Selenocysteine => L-Alanine + Hydrogen selenide. L-Selenocysteine + Reduced acceptor <=> Hydrogen selenide + L-Alanine + Acceptor (R03599, EC 4.4.1.16). Catalysed by cysteine desulfurase / selenocysteine lyase: YE5303_20111.
* Hydrogen selenide => Selenophosphoric acid. ATP + Hydrogen selenide + H2O <=> AMP + Selenophosphoric acid + Orthophosphate (R03595, EC 2.7.9.3). Catalysed by selenide, water dikinase: fdhB (YE5303_17541).
* L-Seryl-tRNA(Sec) + Selenophosphoric acid => L-Selenocysteinyl-tRNA(Sec). L-Seryl-tRNA(Sec) + Selenophosphoric acid <=> L-Selenocysteinyl-tRNA(Sec) + Orthophosphate (R08219, EC 2.9.1.1). Catalysed by L-seryl-tRNA(Ser) seleniumtransferase: YE5303_01851, fdhA (YE5303_39861).
* Selenate => Adenylyl selenate. ATP + Selenate <=> Diphosphate + Adenylyl selenate (R04929, EC 2.7.7.4). Catalysed by sulfate adenylyltransferase subunit 1: cysN (YE5303_25771); sulfate adenylyltransferase subunit 2: cysD (YE5303_25781).
* Se-Methyl-L-selenocysteine => Methaneselenol. Se-Methyl-L-selenocysteine + H2O <=> Pyruvate + Ammonia + Methaneselenol (R09366, EC 4.4.1.1). Catalysed by cystathionine gamma-lyase: metB (YE5303_13191).
* L-Selenocysteine => L-Selenocystathionine. O-Phosphorylhomoserine + L-Selenocysteine <=> L-Selenocystathionine + Orthophosphate (R04944, EC 2.5.1.48). Catalysed by cystathionine gamma-synthase: metB (YE5303_42361).
* L-Selenocystathionine => Selenohomocysteine. L-Selenocystathionine + H2O <=> Selenohomocysteine + Ammonia + Pyruvate (R04941, EC 4.4.1.13). Catalysed by cysteine-S-conjugate beta-lyase: metC (YE5303_03131); cysteine-S-conjugate beta-lyase: YE5303_18591.
* Selenohomocysteine => L-Selenomethionine. Selenohomocysteine + 5-Methyltetrahydropteroyltri-L-glutamate <=> L-Selenomethionine + Tetrahydropteroyltri-L-glutamate (R09365, EC 2.1.1.13, 2.1.1.14). Catalysed by 5-methyltetrahydrofolate--homocysteine methyltransferase: metH (YE5303_00051); 5-methyltetrahydropteroyltriglutamate--homocysteine methyltransferase: metE (YE5303_41881).
* L-Selenomethionine => Methaneselenol. L-Selenomethionine + H2O <=> Methaneselenol + Ammonia + 2-Oxobutanoate (R04770, EC 4.4.1.1, 4.4.1.11). Catalysed by cystathionine gamma-lyase: metB; methionine-gamma-lyase: YE5303_25901.
* L-Selenomethionine => Selenomethionyl-tRNA(Met). ATP + L-Selenomethionine + tRNA(Met) <=> AMP + Diphosphate + Selenomethionyl-tRNA(Met) (R04773, EC 6.1.1.10). Catalysed by methionyl-tRNA synthetase: metG (YE5303_32141).
* L-Selenocysteine => L-Selenocystathionine. O-Succinyl-L-homoserine + L-Selenocysteine <=> L-Selenocystathionine + Succinate (R04946, EC 2.5.1.48). Catalysed by cystathionine gamma-synthase: metB.
* Selenite => Hydrogen selenide. Hydrogen selenide + 3 NADP+ + 3 H2O <=> Selenite + 3 NADPH + 5 H+ (R03596, EC 1.8.1.9). Catalysed by thioredoxin reductase (NADPH): trxB (YE5303_13631).
* Methylselenic acid => Methaneselenol. 2 NADPH + 2 H+ + Methylselenic acid <=> 2 NADP+ + 2 H2O + Methaneselenol (R09372, EC 1.8.1.9). Catalysed by thioredoxin reductase (NADPH): trxB.

Name of this pathway: Selenocompound metabolism - Yersinia enterocolitica (type O:5) YE53/03
KEGG pathway yee00450
Class: Metabolism > Metabolism of other amino acids
